# Base excision repair - Stenotrophomonas sp. SBJS02
KEGG pathway stej03410
Organism: Stenotrophomonas sp. SBJS02 (Prokaryotes > Bacteria > other Gammaproteobacteria > Stenotrophomonas)
Genes are placed on KEGG's reference pathway by orthology. The organism may not use every step.
Class: Genetic Information Processing > Replication and repair

[Genes]
* nth (FQS62_007490): (GenBank) endonuclease III [K10773; EC 3.2.2.-, 4.2.99.18]
* ung (FQS62_020090): (GenBank) uracil-DNA glycosylase [K03648; EC 3.2.2.27]
* mutY (FQS62_008720): (GenBank) A/G-specific adenine glycosylase [K03575; EC 3.2.2.31]
* FQS62_012445: DNA-3-methyladenine glycosylase [K03652; EC 3.2.2.21]
* mutM (FQS62_000430): (GenBank) bifunctional DNA-formamidopyrimidine glycosylase/DNA-(apurinic or apyrimidinic site) lyase [K10563; EC 3.2.2.23, 4.2.99.18]
* FQS62_006990: helix-turn-helix domain-containing protein [K13529; EC 3.2.2.21]
* FQS62_005095: DNA-3-methyladenine glycosylase I [K01246; EC 3.2.2.20]
* FQS62_002640: UdgX family uracil-DNA binding protein [K21929; EC 3.2.2.27]
* xth (FQS62_021810): (GenBank) exodeoxyribonuclease III [K01142; EC 3.1.11.2]
* polA (FQS62_021665): (GenBank) DNA polymerase I [K02335; EC 2.7.7.7]
* recJ (FQS62_010250): (GenBank) single-stranded-DNA-specific exonuclease RecJ [K07462; EC 3.1.-.-]
* ligA (FQS62_014525): (GenBank) NAD-dependent DNA ligase LigA [K01972; EC 6.5.1.2]
